SRR22360815_bin.4 (ParkinsonLab/Chicken_microbiome): acrylonitrile degradation I
Organism: an organism or community that the file does not name
7 reactions and 1 gene.

- H2O + Acetamide => Acetate + NH3 in the cytosol. Acetamide amidohydrolase (EC 3.5.1.4), encoded by k141_30617_4349_5599. KEGG R00321; MetaNetX MNXR95815.
- H2O + H+ + 2-Phenylacetamide => NH3 + PACT in the cytosol. 2-phenylacetamide amidohydrolase (EC 3.5.1.4), encoded by k141_30617_4349_5599. KEGG R02540; MetaNetX MNXR95813.
- H2O + Indole-3-acetamide => NH3 + Indoleacetate in the cytosol. Indole-3-acetamide amidohydrolase (EC 3.5.1.4), encoded by k141_30617_4349_5599. KEGG R03096; MetaNetX MNXR95814.
- H2O + 4-Guanidinobutanamide => NH3 + 4-Guanidinobutanoate in the cytosol. 4-Guanidinobutanamide amidohydrolase (EC 3.5.1.4), encoded by k141_30617_4349_5599. KEGG R03180; MetaNetX MNXR95812.
- H2O + Acrylamide => NH3 + Acrylate in the cytosol. AMID5 (EC 3.5.1.4), encoded by k141_30617_4349_5599. KEGG R05551; MetaNetX MNXR95816.
- H2O + Benzamide => NH3 + Benzoate in the cytosol. Acylamide aminohydrolase (EC 3.5.1.4), encoded by k141_30617_4349_5599. KEGG R05590; MetaNetX MNXR109702.
- H2O + Monocarboxylic acid amide => NH3 + Carboxylic acid in the cytosol. Monocarboxylic acid amide amidohydrolase (EC 3.5.1.4), encoded by k141_30617_4349_5599. KEGG R03909; MetaNetX MNXR108518.